S1SBMLmodel (Benjamin-Reyes-S/MitoCore-curation-workflow): Propanoate synthesis
Organism: Homo sapiens
4 reactions and 3 genes.

1. MMCDm (S)-Methylmalonyl-CoA --> Propanoyl-CoA + CO2 (MMCDm_GPRSPLIT_1), EC 4.1.1.41, 4.1.1.9, 4.1.1.94, 7.2.4.3
   H [mitochondrion] + (S)-Methylmalonyl-CoA [mitochondrion] + 1.46199e-05 Pseudo-metabolite of protein ENSG00000093144 [sMOMENT] + 0.000492661 prot_pool pseudometabolite for unmeasured proteins [autoPACMEN] -> CO2 [mitochondrion] + Propanoyl-CoA [mitochondrion] + arm reaction metabolite for splitting of MMCDm [sMOMENT]
   Genes: ECHDC1

2. RE2649M H20 + Propanoyl-CoA  -> Propanoate + CoA + H+ (RE2649M_GPRSPLIT_1_TG_forward), EC 3.1.2.2, 2.3.1.226, 2.3.1.30, 2.3.3.13, 3.1.2.17, 3.1.2.18, 3.1.2.20, 3.1.2.23
   H2O [mitochondrion] + Propanoyl-CoA [mitochondrion] + 0.00396825 Pseudo-metabolite of protein ENSG00000119673 [sMOMENT] + 0.211183 prot_pool pseudometabolite for unmeasured proteins [autoPACMEN] -> H [mitochondrion] + CoA [mitochondrion] + Propanoate [mitochondrion]
   Genes: ACOT2

3. RE2649M H20 + Propanoyl-CoA  -> Propanoate + CoA + H+ (RE2649M_GPRSPLIT_1_TG_reverse), EC 3.1.2.2, 2.3.1.226, 2.3.1.30, 2.3.3.13, 3.1.2.17, 3.1.2.18, 3.1.2.20, 3.1.2.23
   H [mitochondrion] + CoA [mitochondrion] + Propanoate [mitochondrion] + 0.00396825 Pseudo-metabolite of protein ENSG00000119673 [sMOMENT] + 0.211183 prot_pool pseudometabolite for unmeasured proteins [autoPACMEN] -> H2O [mitochondrion] + Propanoyl-CoA [mitochondrion]
   Genes: ACOT2

4. MMCDm (S)-Methylmalonyl-CoA --> Propanoyl-CoA + CO2 (MMCDm_GPRSPLIT_2), EC 4.1.1.41, 4.1.1.9, 4.1.1.94, 7.2.4.3
   H [mitochondrion] + (S)-Methylmalonyl-CoA [mitochondrion] + 1.46199e-05 Pseudo-metabolite of protein ENSG00000103150 [sMOMENT] + 0.000804137 prot_pool pseudometabolite for unmeasured proteins [autoPACMEN] -> CO2 [mitochondrion] + Propanoyl-CoA [mitochondrion] + arm reaction metabolite for splitting of MMCDm [sMOMENT]
   Genes: MLYCD

Genes: ECHDC1, MLYCD, ACOT2